One subsystem of PS_DRAM_gapfilled_D-Glucose (NJPBioInfoProjects/bf768_final_project_psimiae_database), a genome-scale metabolic model of an organism or community that the file does not name: 7 reactions and 6 genes.
The model file names no subsystems; reactions are grouped by the subsystem or pathway that their identifiers have in BiGG, VMH, KEGG or MetaCyc, so a group may be only a fragment of its pathway.

1. (S)-3-Hydroxy-3-methylglutaryl-CoA hydro-lyase (trans-3-methylglutaconyl-CoA-forming), EC 4.2.1.18
   HMG-CoA ⇌ H2O + 3-Methylglutaconyl-CoA  (cytosol)
   Genes: GCF_000698265.1_ASM69826v1_genomic.fna_assembly_NZ_CP007637.1_3373_CDS
   Rhea 21539; KEGG R02085; MetaNetX MNXR107307

2. L-Isoleucine:2-oxoglutarate aminotransferase, EC 2.6.1.42
   2-Oxoglutarate + L-Isoleucine ⇌ L-Glutamate + 3MOP  (cytosol)
   Genes: GCF_000698265.1_ASM69826v1_genomic.fna_assembly_NZ_CP007637.1_3477_CDS
   Rhea 24804; KEGG R02199; MetaNetX MNXR96228

3. L-Valine:2-oxoglutarate aminotransferase, EC 2.6.1.42, 2.6.1.6
   2-Oxoglutarate + L-Valine ⇌ L-Glutamate + 3-Methyl-2-oxobutanoate  (cytosol)
   Genes: GCF_000698265.1_ASM69826v1_genomic.fna_assembly_NZ_CP007637.1_3477_CDS
   Rhea 24816; KEGG R01214; MetaNetX MNXR96230

4. L-Leucine:2-oxoglutarate aminotransferase, EC 2.6.1.67, 2.6.1.42, 2.6.1.6
   2-Oxoglutarate + L-Leucine ⇌ L-Glutamate + 4MOP  (cytosol)
   Genes: GCF_000698265.1_ASM69826v1_genomic.fna_assembly_NZ_CP007637.1_3477_CDS
   Rhea 18324; KEGG R01090; MetaNetX MNXR96229

5. (S)-3-Hydroxyisobutyryl-CoA hydro-lyase, EC 4.2.1.17
   H2O + Methacrylyl-CoA ⇌ (S)-3-Hydroxyisobutyryl-CoA  (cytosol)
   Genes: GCF_000698265.1_ASM69826v1_genomic.fna_assembly_NZ_CP007637.1_2739_CDS and GCF_000698265.1_ASM69826v1_genomic.fna_assembly_NZ_CP007637.1_2547_CDS and GCF_000698265.1_ASM69826v1_genomic.fna_assembly_NZ_CP007637.1_2741_CDS
   KEGG R04224; MetaNetX MNXR138263

6. (2S,3S)-3-Hydroxy-2-methylbutanoyl-CoA hydro-liase, EC 4.2.1.17
   2-methyl-3-hydroxy-butyryl-CoA ⇌ H2O + Tiglyl-CoA  (cytosol)
   Genes: GCF_000698265.1_ASM69826v1_genomic.fna_assembly_NZ_CP007637.1_2739_CDS and GCF_000698265.1_ASM69826v1_genomic.fna_assembly_NZ_CP007637.1_2741_CDS and GCF_000698265.1_ASM69826v1_genomic.fna_assembly_NZ_CP007637.1_2547_CDS
   Rhea 31122; KEGG R04204; MetaNetX MNXR97894

7. 3-Methylbutanoyl-CoA:(acceptor) 2,3-oxidoreductase, EC 1.3.99.3, 1.3.8.4, 1.3.99.10
   FADH2 + Dimethylacryloyl-CoA → FAD + H+ + Isovaleryl-CoA  (cytosol)
   Genes: GCF_000698265.1_ASM69826v1_genomic.fna_assembly_NZ_CP007637.1_3371_CDS
   Rhea 31066; KEGG R04095; MetaNetX MNXR95318

Subsystem: Valine, leucine and isoleucine degradation